Leptolyngbya_sp.O-77 (paromita98/RECONSTRUCTION-OF-GENOME-SCALE-METABOLIC-MODEL): D-galactose detoxification
Organism: an organism or community that the file does not name
3 reactions and 1 gene.

1. UDPglucose 4-epimerase, EC 5.1.3.2
   UDP-glucose <-> UDP-galactose  (cytosol)
   Genes: NZ_AP017367_1_220727_221689
   MetaNetX MNXR105057

2. UDP-N-acetyl-D-glucosamine 4-epimerase, EC 5.1.3.2
   UDP-N-acetylglucosamine <-> UDP-N-acetyl-D-galactosamine  (cytosol)
   Genes: NZ_AP017367_1_220727_221689
   KEGG R00418; MetaNetX MNXR105027

3. dTDPglucose 4-epimerase, EC 5.1.3.2
   dTDPglucose <-> dTDP-galactose  (cytosol)
   Genes: NZ_AP017367_1_220727_221689
   KEGG R02984; MetaNetX MNXR107867